Cardiolipin Biosynthesis CL(18:1(11Z)/18:2(9Z,12Z)/18:2(9Z,12Z)/18:3(9Z,12Z,15Z)) (SMP0085089, PW086107)

Organism: Caenorhabditis elegans
Category: Metabolite Pathway / Metabolic

Description:
Cardiolipin (CL) is an important component of the inner mitochondrial membrane where it constitutes about 20% of the total lipid composition. It is essential for the optimal function of numerous enzymes that are involved in mitochondrial energy metabolism (Wikipedia). Cardiolipin biosynthesis occurs mainly in the mitochondria, but there also exists an alternative synthesis route for CDP-diacylglycerol that takes place in the endoplasmic reticulum. This second route may supplement this pathway. All membrane-localized enzymes are coloured dark green in the image. First, dihydroxyacetone phosphate (or glycerone phosphate) from glycolysis is used by the cytosolic enzyme glycerol-3-phosphate dehydrogenase [NAD(+)] to synthesize sn-glycerol 3-phosphate. Second, the mitochondrial outer membrane enzyme glycerol-3-phosphate acyltransferase esterifies an acyl-group to the sn-1 position of sn-glycerol 3-phosphate to form 1-acyl-sn-glycerol 3-phosphate (lysophosphatidic acid or LPA). Third, the enzyme 1-acyl-sn-glycerol-3-phosphate acyltransferase converts LPA into phosphatidic acid (PA or 1,2-diacyl-sn-glycerol 3-phosphate) by esterifying an acyl-group to the sn-2 position of the glycerol backbone. PA is then transferred to the inner mitochondrial membrane to continue cardiolipin synthesis. Fourth, magnesium-dependent phosphatidate cytidylyltransferase catalyzes the conversion of PA into CDP-diacylglycerol. Fifth, CDP-diacylglycerol--glycerol-3-phosphate 3-phosphatidyltransferase synthesizes phosphatidylglycerophosphate (PGP). Sixth, phosphatidylglycerophosphatase and protein-tyrosine phosphatase dephosphorylates PGP to form phosphatidylglycerol (PG). Last, cardiolipin synthase catalyzes the synthesis of cardiolipin by transferring a phosphatidyl group from a second CDP-diacylglycerol to PG.

Reactions and transport:
1. NADH + Dihydroxyacetone phosphate + Hydrogen Ion => NAD + Glycerol 3-phosphate; enzyme: Glycerol-3-phosphate dehydrogenase [NAD(+)], cytoplasmic (gpdh-2)
2. Glycerol 3-phosphate + cis-Vaccenoyl-CoA => Coenzyme A + LPA(18:1(11Z)/0:0); enzyme: Probable glycerol-3-phosphate acyltransferase, mitochondrial (acl-6)
3. Linoleoyl-CoA + LPA(18:1(11Z)/0:0) => Coenzyme A + PA(18:1(11Z)/18:2(9Z,12Z)); enzyme: Putative 1-acyl-sn-glycerol-3-phosphate acyltransferase acl-1 (acl-1)
4. Transport: PA(18:1(11Z)/18:2(9Z,12Z)) [Mitochondrial Outer Membrane] => PA(18:1(11Z)/18:2(9Z,12Z)) [Mitochondrial Inner Membrane]
5. PA(18:1(11Z)/18:2(9Z,12Z)) + Cytidine triphosphate => CDP-DG(18:1(11Z)/18:2(9Z,12Z)) + Pyrophosphate; enzyme: Phosphatidate cytidylyltransferase (cdgs-1); EC 2.7.7.41
6. CDP-DG(18:1(11Z)/18:2(9Z,12Z)) + Glycerol 3-phosphate => Cytidine monophosphate + PGP(18:1(11Z)/18:2(9Z,12Z)); enzyme: CDP-diacylglycerol--glycerol-3-phosphate 3-phosphatidyltransferase (pgs-1); EC 2.7.8.5
7. PGP(18:1(11Z)/18:2(9Z,12Z)) + Water => PG(18:1(11Z)/18:2(9Z,12Z)) + Phosphate; enzyme: Uncharacterized protein (F13D11.3)
8. CDP-DG(18:2(9Z,12Z)/18:3(9Z,12Z,15Z)) + PG(18:1(11Z)/18:2(9Z,12Z)) => Cytidine monophosphate + CL(18:1(11Z)/18:2(9Z,12Z)/18:2(9Z,12Z)/18:3(9Z,12Z,15Z)); enzyme: Probable cardiolipin synthase (CMP-forming) (crls-1)

Linked pathways:
Glycolysis via Dihydroxyacetone phosphate

Proteins:
Probable glycerol-3-phosphate dehydrogenase 2 (gpdh-2, P34517); Probable cardiolipin synthase (CMP-forming) (crls-1, O01916); Uncharacterized protein (F13D11.3, Q19388); CDP-diacylglycerol--glycerol-3-phosphate 3-phosphatidyltransferase (pgs-1, Q9BL79); Phosphatidate cytidylyltransferase (cdgs-1, P53439); Putative 1-acyl-sn-glycerol-3-phosphate acyltransferase acl-1 (acl-1, Q93841); Probable glycerol-3-phosphate acyltransferase, mitochondrial (acl-6, Q22949)

Metabolites:
CDP-DG(18:1(11Z)/18:2(9Z,12Z)); CDP-DG(18:2(9Z,12Z)/18:3(9Z,12Z,15Z)); CL(18:1(11Z)/18:2(9Z,12Z)/18:2(9Z,12Z)/18:3(9Z,12Z,15Z)); Coenzyme A; Cytidine monophosphate; Cytidine triphosphate; Dihydroxyacetone phosphate; Glycerol 3-phosphate; Hydrogen Ion; LPA(18:1(11Z)/0:0); Linoleoyl-CoA; NAD; NADH; PA(18:1(11Z)/18:2(9Z,12Z)); PG(18:1(11Z)/18:2(9Z,12Z)); PGP(18:1(11Z)/18:2(9Z,12Z)); Phosphate; Pyrophosphate; Water; cis-Vaccenoyl-CoA

References:
PMID 22409430, PMID 28978773, PMID 26121959, PMID 7906398, PMID 9851916, PMID 24449268